One subsystem of Rhodobacter_sphaeroides_metabolic_model_iRsp1140 (Fxe/biomodels), a genome-scale metabolic model of Cereibacter sphaeroides: 21 reactions and 26 genes.

reaction | equation | compartment | EC | gene rule | PMID
dihydrolipoamide dehydrogenase | EnzymeN6-(dihydrolipoyl)lysine + NAD ⇌ EnzymeN6-(lipoyl)lysine + NADH + H | cytosol | - | RSP_2968 or RSP_0962 | -
dihydrolipoamide dehydrogenase | Dihydrolipoylprotein + NAD ⇌ Lipoylprotein + NADH + H | cytosol | - | RSP_2968 or RSP_0962 | -
acetyl-CoA carboxylase biotin | ATP + Holo-[carboxylase] + HCO3- ⇌ ADP + Orthophosphate + Carboxybiotin-carboxyl-carrierprotein + H | cytosol | - | RSP_0191 | -
lactoylglutathione lyase | (R)-S-Lactoylglutathione ⇌ Glutathione + Methylglyoxal | cytosol | - | RSP_3237 or RSP_0392 | -
aldehyde dehydrogenase | Methylglyoxal + NAD + H2O ⇌ Pyruvate + NADH + 2 H | cytosol | - | RSP_2372 | -
pyruvate carboxylase | ATP + Pyruvate + HCO3- → ADP + Orthophosphate + Oxaloacetate + H | cytosol | - | RSP_2090 | -
phosphoenolpyruvate carboxykinase | ATP + Oxaloacetate → ADP + Phosphoenolpyruvate + CO2 | cytosol | - | RSP_1680 | -
oxaloacetate carboxy-lyase (pyruvate-forming) | Oxaloacetate + H → Pyruvate + CO2 | cytosol | - | RSP_1217 or RSP_1593 | -
lactate dehydrogenase | (S)-Lactate + FMN + H ⇌ Pyruvate + ReducedFMN | cytosol | - | RSP_0829 | -
D-lactate dehydrogenase | (R)-Lactate + NAD ⇌ Pyruvate + NADH + H | cytosol | - | RSP_0407 | -
pyruvate phosphate dikinase | ATP + Pyruvate + Orthophosphate → AMP + Phosphoenolpyruvate + Diphosphate + H | cytosol | - | RSP_1859 | -
putative hydroxyacylglutathione hydrolase (glyoxalase II) (GLX II) protein | (R)-S-Lactoylglutathione + H2O → Glutathione + (R)-Lactate + H | cytosol | - | RSP_2294 or RSP_0204 | -
(R)-Lactate:ferricytochrome-c 2-oxidoreductase | (R)-Lactate + 2 Ferricytochromec → Pyruvate + 2 Ferrocytochromec + 2 H | cytosol | - | RSP_0177 or RSP_2120 | -
malic enzyme | (S)-Malate + NADP → Pyruvate + CO2 + NADPH | cytosol | - | RSP_1217 or RSP_1593 | -
isopropylmalate/homocitrate synthase | (2S)-2-Isopropylmalate + CoA + H ⇌ Acetyl-CoA + 3-Methyl-2-oxobutanoicacid + H2O | cytosol | - | RSP_4159 or RSP_2330 or RSP_2723 | -
phosphotransacetylase | Acetyl-CoA + Orthophosphate ⇌ CoA + Acetylphosphate | cytosol | - | RSP_4009 or RSP_1255 | -
acetyl-CoA hydrolase/transferase family protein | Acetyl-CoA + H2O → CoA + Acetate + H | cytosol | - | RSP_0029 | -
acetyl-coenzyme A synthetase | ATP + Acetate + CoA → AMP + Diphosphate + Acetyl-CoA | cytosol | - | RSP_0579 | -
acetyl-CoA:2-oxoglutarate C-acetyltransferase | Acetyl-CoA + H2O + 2-Oxoglutarate → (R)-2-Hydroxybutane-1,2,4-tricarboxylate + CoA + H | cytosol | - | RSP_0529 | -
acetate kinase | ATP + Acetate → ADP + Acetylphosphate | cytosol | - | RSP_1254 | -
aldehyde dehydrogenase | (S)-Lactaldehyde + NAD + H2O ⇌ (S)-Lactate + NADH + 2 H | cytosol | - | RSP_2372 | -

Genes: RSP_1680, RSP_2090, RSP_0579, RSP_2968, RSP_0962, RSP_1254, RSP_4009, RSP_1255, RSP_0191, RSP_0029, RSP_0829, RSP_0407, RSP_3237, RSP_0392, RSP_2294, RSP_0204, RSP_1217, RSP_1593, RSP_1859, RSP_4159, RSP_2330, RSP_2723, RSP_2372, RSP_0177, RSP_2120, RSP_0529

Subsystem: Pyruvate metabolism